iCN718 strain model 470.1575: Phenylalanine, tyrosine and tryptophan biosynthesis
Organism: Acinetobacter baumannii strain 470.1575
25 reactions and 27 genes.

reaction | equation | compartment | EC | gene rule | PMID
3-deoxy-D-arabino-heptulosonate 7-phosphate synthetase | D-Erythrose 4-phosphate + H2O + Phosphoenolpyruvate => 2-Dehydro-3-deoxy-D-arabino-heptonate 7-phosphate + Phosphate | cytosol | 2.5.1.54 | ABAYE1658 or ABAYE1989 | -
3-dehydroquinate synthase | 2-Dehydro-3-deoxy-D-arabino-heptonate 7-phosphate => 3-Dehydroquinate + Phosphate | cytosol | 4.2.3.4 | ABAYE0296 | -
3-dehydroquinate dehydratase, irreversible | 3-Dehydroquinate <=> 3-Dehydroshikimate + H2O | cytosol | 4.2.1.10 | ABAYE1539 or ABAYE1682 | -
Shikimate dehydrogenase | 3-Dehydroshikimate + H+ + NADPH => NADP+ + Shikimate | cytosol | 1.1.1.25, 1.1.1.282 | ABAYE0377 | -
Shikimate kinase | ATP C10H12N5O13P3 + Shikimate => ADP C10H12N5O10P2 + H+ + Shikimate 5-phosphate | cytosol | 2.7.1.71 | ABAYE0295 | -
3-phosphoshikimate 1-carboxyvinyltransferase | Phosphoenolpyruvate + Shikimate 5-phosphate => 5-O-(1-Carboxyvinyl)-3-phosphoshikimate + Phosphate | cytosol | 2.5.1.19 | ABAYE1207 | -
Chorismate synthase | 5-O-(1-Carboxyvinyl)-3-phosphoshikimate => Chorismate + Phosphate | cytosol | 4.2.3.5 | ABAYE1953 | -
Anthranilate synthase | Chorismate + L-Glutamine => Anthranilate + L-Glutamate + H+ + Pyruvate | cytosol | 4.1.3.27 | ABAYE1123 or ABAYE3497 | -
Anthranilate phosphoribosyltransferase | Anthranilate + 5-Phospho-alpha-D-ribose 1-diphosphate => Diphosphate + N-(5-Phospho-D-ribosyl)anthranilate | cytosol | 2.4.2.18 | ABAYE1119 | -
Phosphoribosylanthranilate isomerase (irreversible) | N-(5-Phospho-D-ribosyl)anthranilate => 1-(2-Carboxyphenylamino)-1-deoxy-D-ribulose 5-phosphate | cytosol | 5.3.1.24 | ABAYE0607 | -
Indole-3-glycerol-phosphate synthase | 1-(2-Carboxyphenylamino)-1-deoxy-D-ribulose 5-phosphate + H+ => C'-(3-Indolyl)-glycerol 3-phosphate + CO2 + H2O | cytosol | 4.1.1.48 | ABAYE1118 | -
Tryptophan synthase (indoleglycerol phosphate) | C'-(3-Indolyl)-glycerol 3-phosphate + L-Serine => Glyceraldehyde 3-phosphate + H2O + L-Tryptophan | cytosol | 4.2.1.20 | ABAYE0608 or ABAYE0613 or ABAYE1955 | -
Tryptophan synthase (indoleglycerol phosphate) | C'-(3-Indolyl)-glycerol 3-phosphate <=> Glyceraldehyde 3-phosphate + Indole | cytosol | 4.1.2.8, 4.2.1.20 | ABAYE0613 | -
Tryptophan synthase (indole) | Indole + L-Serine => H2O + L-Tryptophan | cytosol | 4.2.1.122, 4.2.1.20 | ABAYE0608 or ABAYE1955 | -
Tyrosine transaminase  irreversible | 3-(4-Hydroxyphenyl)pyruvate + L-Glutamate => 2-Oxoglutarate + L-Tyrosine | cytosol | 2.6.1.1, 2.6.1.5, 2.6.1.57 | ABAYE0951 or ABAYE3130 or ABAYE3795 | -
Tyrosyl-tRNA synthetase | ATP C10H12N5O13P3 + TRNA(Tyr) + L-Tyrosine => AMP C10H12N5O7P + Diphosphate + L-Tyrosyl-tRNA(Tyr) | cytosol | 6.1.1.1 | ABAYE0014 | -
Anthranilate synthase 2 | Chorismate + Ammonium => Anthranilate + H2O + H+ + Pyruvate | cytosol | 4.1.3.27 | ABAYE1123 or ABAYE3497 | -
Chorismate mutase | Chorismate <=> Prephenate | cytosol | 5.4.99.5 | ABAYE1206 or ABAYE1477 | -
Prephenate dehydratase | H+ + Prephenate => CO2 + H2O + Phenylpyruvate | cytosol | 4.2.1.51, 4.2.1.91 | ABAYE1206 | -
Prephenate dehydrogenase | NAD+ + Prephenate => 3-(4-Hydroxyphenyl)pyruvate + CO2 + NADH | cytosol | 1.3.1.12 | ABAYE1207 | -
QSDH | Pyrroloquinoline-quinone + Shikimate <=> 3-Dehydroshikimate + 2 H+ + Reduced pyrroloquinoline-quinone | cytosol | - | ABAYE1685 | -
Q3DHS | 3-Dehydroshikimate <=> 3,4-Dihydroxybenzoate | cytosol | - | ABAYE1683 | -
Quinate dehydrogenase  pyrroloquinoline quinone | Pyrroloquinoline-quinone + Quinate <=> 3-Dehydroquinate + Reduced pyrroloquinoline-quinone | cytosol | 1.1.5.8, 1.1.99.25 | ABAYE1685 | -
L-Arogenate hydro-lyase | L-Arogenate => CO2 + H2O + L-Phenylalanine | cytosol | 4.2.1.51, 4.2.1.91 | ABAYE1206 | -
Phenylalanyl-tRNA synthetase | ATP C10H12N5O13P3 + L-Phenylalanine + TRNA(Phe) => AMP C10H12N5O7P + L-Phenylalanyl-tRNA(Phe) + Diphosphate | cytosol | 6.1.1.20 | ABAYE3159 and ABAYE3160 | -

Genes: ABAYE1658, ABAYE1989, ABAYE0296, ABAYE1539, ABAYE1682, ABAYE0377, ABAYE0295, ABAYE1207, ABAYE1953, ABAYE1123, ABAYE3497, ABAYE1119, ABAYE0607, ABAYE1118, ABAYE0608, ABAYE0613, ABAYE1955, ABAYE1206, ABAYE1477, ABAYE3159, ABAYE3160, ABAYE0014, ABAYE1685, ABAYE0951, ABAYE3130, ABAYE3795, ABAYE1683